Lysine biosynthesis in Rhodococcoides fascians D188
Subsystem of KBase model GCF_001620305.1, a genome-scale metabolic model of Rhodococcoides fascians D188. It holds 8 reactions and 6 genes.
The model file names no subsystems; reactions are grouped by the subsystem or pathway that their identifiers have in BiGG, VMH, KEGG or MetaCyc, so a group may be only a fragment of its pathway.

- L-2-Amino-6-oxopimelate -> H2O + H+ + tetrahydrodipicolinate in the cytosol. rxn03012 (EC 3.5.99.-), no gene assigned. KEGG R04336.
- CoA + N-Succinyl-L-2-amino-6-oxopimelate -> H2O + Succinyl-CoA + tetrahydrodipicolinate in the cytosol. Succinyl-CoA:2,3,4,5-tetrahydropyridine-2,6-dicarboxylate N-succinyltransferase (EC 2.3.1.117), encoded by A3L23_RS15260. KEGG R04365.
- H2O + N-Succinyl-L-2,6-diaminopimelate <-> Succinate + LL-2,6-Diaminopimelate in the cytosol. N-Succinyl-LL-2,6-diaminoheptanedioate amidohydrolase (EC 3.5.1.18), encoded by A3L23_RS15275. KEGG R02734.
- LL-2,6-Diaminopimelate <-> meso-2,6-Diaminopimelate in the cytosol. LL-2,6-Diaminoheptanedioate 2-epimerase (EC 5.1.1.7), encoded by A3L23_RS22310. KEGG R02735.
- ATP + meso-2,6-Diaminopimelate + UDP-N-acetylmuramoyl-L-alanyl-D-glutamate -> ADP + Phosphate + H+ + UDP-N-acetylmuramoyl-L-alanyl-D-gamma-glutamyl-meso-2-6-diaminopimelate in the cytosol. UDP-N-acetylmuramoyl-L-alanyl-D-glutamate:(L)-meso-2,6-diaminoheptanedioate gamma-ligase (ADP-forming) (EC 6.3.2.13), encoded by A3L23_RS19465 and A3L23_RS01920. KEGG R02788.
- ATP + Ala-Ala + UDP-N-acetylmuramoyl-L-alanyl-D-gamma-glutamyl-meso-2-6-diaminopimelate -> ADP + Phosphate + H+ + UDP-N-acetylmuramoyl-L-alanyl-D-glutamyl-6-carboxy-L-lysyl-D-alanyl- D-alanine in the cytosol. UDP-N-acetylmuramoyl-L-alanyl-D-glutamyl-meso-2,6-diaminoheptanedioate:D-alanyl-D-alanine ligase(ADP-forming) (EC 6.3.2.10, 6.3.2.15), no gene assigned. KEGG R04617.
- H+ + meso-2,6-Diaminopimelate -> CO2 + L-Lysine in the cytosol. meso-2,6-diaminoheptanedioate carboxy-lyase (L-lysine-forming) (EC 4.1.1.20), encoded by A3L23_RS16120. KEGG R00451.
- NADPH + H+ + Dihydrodipicolinate -> NADP + tetrahydrodipicolinate in the cytosol. 2,3,4,5-Tetrahydrodipicolinate:NADP+ oxidoreductase (EC 1.3.1.26), no gene assigned. KEGG R04199.

Genes: A3L23_RS22310, A3L23_RS19465, A3L23_RS01920, A3L23_RS16120, A3L23_RS15260, A3L23_RS15275